One subsystem of ecModel_batch (SysBioChalmers/EnzymeConstrained_humanModels), a genome-scale metabolic model of Homo sapiens: 19 reactions and 6 genes.

1. (arm)
   H2O + pyridoxal-phosphate => pmet_HMR_4064  (cytosol)
   Genes: SH3BP1 or PHOSPHO2 or ENSG00000213160 or PDXP

2. (No1)
   pmet_HMR_4064 [cytosol] + 0.00018275 prot_Q9Y3L3 [extracellular] => Pi [cytosol] + pyridoxal [cytosol]
   Genes: SH3BP1

3. (No1)
   ATP [cytosol] + pyridoxal [cytosol] + 4.5687e-05 prot_O00764 [extracellular] => ADP [cytosol] + H+ [cytosol] + pyridoxal-phosphate [cytosol]
   Genes: PDXK

4. (No1)
   H2O2 [cytosol] + pyridoxal [cytosol] + 0.0013889 prot_Q9NVS9 [extracellular] => O2 [cytosol] + pyridoxine [cytosol]
   Genes: PNPO

5. (No1)
   ATP [cytosol] + pyridoxine [cytosol] + 4.5687e-05 prot_O00764 [extracellular] => ADP [cytosol] + H+ [cytosol] + pyridoxine-phosphate [cytosol]
   Genes: PDXK

6. (No1)
   O2 [cytosol] + pyridoxine-phosphate [cytosol] + 0.0013889 prot_Q9NVS9 [extracellular] => H2O2 [cytosol] + pyridoxal-phosphate [cytosol]
   Genes: PNPO

7. (arm)
   H2O + pyridoxine-phosphate => pmet_HMR_8725  (cytosol)
   Genes: PHOSPHO2 or PDXP

8. (No1)
   0.00018275 prot_Q8TCD6 [extracellular] + pmet_HMR_8725 [cytosol] => Pi [cytosol] + pyridoxine [cytosol]
   Genes: PHOSPHO2

9. (reversible) (No1)
   O2 [cytosol] + pyridoxine [cytosol] + 0.0013889 prot_Q9NVS9 [extracellular] => H2O2 [cytosol] + pyridoxal [cytosol]
   Genes: PNPO

10. (No2)
   0.00018275 prot_Q96GD0 [extracellular] + pmet_HMR_8725 [cytosol] => Pi [cytosol] + pyridoxine [cytosol]
   Genes: PDXP

11. (No2)
   pmet_HMR_4064 [cytosol] + 0.00018275 prot_Q8TCD6 [extracellular] => Pi [cytosol] + pyridoxal [cytosol]
   Genes: PHOSPHO2

12. (No3)
   pmet_HMR_4064 [cytosol] + 0.00018275 prot_Q8NBE8 [extracellular] => Pi [cytosol] + pyridoxal [cytosol]
   Genes: ENSG00000213160

13. (No4)
   pmet_HMR_4064 [cytosol] + 0.00018275 prot_Q96GD0 [extracellular] => Pi [cytosol] + pyridoxal [cytosol]
   Genes: PDXP

14. (No1)
   ATP [cytosol] + pyridoxamine [cytosol] + 0.0001462 prot_O00764 [extracellular] => ADP [cytosol] + H+ [cytosol] + pyridoxamine-phosphate [cytosol]
   Genes: PDXK

15. (No1)
   H2O [cytosol] + O2 [cytosol] + pyridoxamine-phosphate [cytosol] + 0.0013889 prot_Q9NVS9 [extracellular] => H+ [cytosol] + H2O2 [cytosol] + NH3 [cytosol] + pyridoxal-phosphate [cytosol]
   Genes: PNPO

16. (arm)
   H2O + pyridoxamine-phosphate => pmet_HMR_8724  (cytosol)
   Genes: PHOSPHO2 or PDXP

17. (No1)
   0.00018275 prot_Q8TCD6 [extracellular] + pmet_HMR_8724 [cytosol] => Pi [cytosol] + pyridoxamine [cytosol]
   Genes: PHOSPHO2

18. (No1)
   H2O [cytosol] + O2 [cytosol] + pyridoxamine [cytosol] + 0.0013889 prot_Q9NVS9 [extracellular] => H+ [cytosol] + H2O2 [cytosol] + NH3 [cytosol] + pyridoxal [cytosol]
   Genes: PNPO

19. (No2)
   0.00018275 prot_Q96GD0 [extracellular] + pmet_HMR_8724 [cytosol] => Pi [cytosol] + pyridoxamine [cytosol]
   Genes: PDXP

Subsystem: Vitamin B6 metabolism